Heme degradation in Homo sapiens
Subsystem of Generic genome-scale metabolic model of Homo sapiens (saracardoso/Metabolic_Models), a genome-scale metabolic model of Homo sapiens. It holds 3 reactions and 3 genes.

1. Heme Oxygenase 1, EC 1.14.99.3
   5 H+ + heme + 3 NADPH + 3 O2 → biliverdin + CO + Fe2+ + 3 H2O + 3 NADP+  (cytosol)
   Genes: HMOX1 or HMOX2
   Evidence: PMID 16356137

2. Bilirubin Di-Glucuronide Production
   bilirubin-monoglucuronoside + UDP-glucuronate → bilirubin-bisglucuronoside + UDP  (endoplasmic reticulum)
   Genes: UGT1A8
   Evidence: PMID 6806320, 19880533

3. UDP-Glucuronosyltransferase 1-10 Precursor, Cytosol
   bilirubin + UDP-glucuronate ⇌ bilirubin-monoglucuronoside + UDP  (cytosol)
   Evidence: PMID 21749716

Genes: HMOX1, HMOX2, UGT1A8